Pyruvate metabolism in Lactobacillus delbrueckii subsp. lactis
Subsystem of Lactobacillus delbrueckii subsp. lactis strain KCTC 3034 (Tjmoutinho/Lactobacillus), a genome-scale metabolic model of Lactobacillus delbrueckii subsp. lactis. It holds 8 reactions and 19 genes.
The model file names no subsystems; reactions are grouped by the subsystem or pathway that their identifiers have in BiGG, VMH, KEGG or MetaCyc, so a group may be only a fragment of its pathway.

1. (R)-Lactate:ferricytochrome-c 2-oxidoreductase, EC 1.1.2.4
   2 Cytochrome c3+ + D-Lactate <-> Pyruvate + 2 H+ + 2 Cytochrome c2+  (cytosol)
   Genes: 29397_._17_._peg_._1274 or 29397_._17_._peg_._1491 or 29397_._17_._peg_._197 or 29397_._17_._peg_._563

2. Pyruvate:oxygen 2-oxidoreductase (phosphorylating), EC 1.2.3.3
   O2 + Phosphate + Pyruvate + H+ -> CO2 + H2O2 + Acetylphosphate  (cytosol)
   Genes: 29397_._17_._peg_._2021 or 29397_._17_._peg_._451

3. diphosphate:acetate phosphotransferase, EC 2.7.2.12
   PPi + Acetate <-> Phosphate + Acetylphosphate  (cytosol)
   Genes: 29397_._17_._peg_._2296 or 29397_._17_._peg_._2297 or 29397_._17_._peg_._2312 or 29397_._17_._peg_._2411 or 29397_._17_._peg_._2412 or 29397_._17_._peg_._34

4. ATP:pyruvate,water phosphotransferase, EC 2.7.9.2
   H2O + ATP + Pyruvate -> Phosphate + AMP + Phosphoenolpyruvate + 3 H+  (cytosol)
   Genes: 29397_._17_._peg_._2025

5. phosphate:oxaloacetate carboxy-lyase (adding phosphate;phosphoenolpyruvate-forming), EC 4.1.1.31
   Phosphate + Oxaloacetate + H+ <-> H2O + CO2 + Phosphoenolpyruvate  (cytosol)
   Genes: 29397_._17_._peg_._992

6. (R)-Lactate:NAD+ oxidoreductase, EC 1.1.1.28
   NAD + D-Lactate <-> NADH + Pyruvate + H+  (cytosol)
   Genes: (29397_._17_._peg_._1274 or 29397_._17_._peg_._1491 or 29397_._17_._peg_._197 or 29397_._17_._peg_._563) or (29397_._17_._peg_._1274 or 29397_._17_._peg_._1491 or 29397_._17_._peg_._197 or 29397_._17_._peg_._563)

7. (S)-Lactate:ferricytochrome-c 2-oxidoreductase, EC 1.1.2.3
   2 Cytochrome c3+ + L-Lactate <-> Pyruvate + 2 H+ + 2 Cytochrome c2+  (cytosol)
   Genes: 29397_._17_._peg_._557 or 29397_._17_._peg_._578

8. oxaloacetate carboxy-lyase (pyruvate-forming), EC 1.1.1.38, 1.1.1.40, 4.1.1.112
   Oxaloacetate + H+ -> CO2 + Pyruvate  (cytosol)
   Genes: 29397_._17_._peg_._1479 or 29397_._17_._peg_._2332 or 29397_._17_._peg_._2333